Pathway: Riboflavin metabolism - Bacillus cereus NC7401
KEGG pathway bnc00740
Organism: Bacillus cereus NC7401 (Prokaryotes > Bacteria > Bacilli > Bacillus)
Genes are placed on KEGG's reference pathway by orthology. The organism may not use every step.
Class: Metabolism > Metabolism of cofactors and vitamins

## Riboflavin biosynthesis, plants and bacteria, GTP => riboflavin/FMN/FAD (module M00125, complete in this genome)
(1) GTP => 2,5-Diamino-6-(5-phospho-D-ribosylamino)pyrimidin-4(3H)-one. GTP + 4 H2O <=> Formate + 2,5-Diamino-6-(5-phospho-D-ribosylamino)pyrimidin-4(3H)-one + 2 Orthophosphate (R00425, EC 3.5.4.25). Catalysed by 3,4-dihydroxy 2-butanone 4-phosphate synthase / GTP cyclohydrolase II: BCN_4027.
(2) 2,5-Diamino-6-(5-phospho-D-ribosylamino)pyrimidin-4(3H)-one => 5-Amino-6-(5'-phosphoribosylamino)uracil. 2,5-Diamino-6-(5-phospho-D-ribosylamino)pyrimidin-4(3H)-one + H2O <=> 5-Amino-6-(5'-phosphoribosylamino)uracil + Ammonia (R03459, EC 3.5.4.26). Catalysed by diaminohydroxyphosphoribosylaminopyrimidine deaminase / 5-amino-6-(5-phosphoribosylamino)uracil reductase: BCN_4025.
(3) 5-Amino-6-(5'-phosphoribosylamino)uracil => 5-Amino-6-(5'-phospho-D-ribitylamino)uracil. 5-Amino-6-(5'-phospho-D-ribitylamino)uracil + NADP+ <=> 5-Amino-6-(5'-phosphoribosylamino)uracil + NADPH + H+ (R03458, EC 1.1.1.193). Catalysed by diaminohydroxyphosphoribosylaminopyrimidine deaminase / 5-amino-6-(5-phosphoribosylamino)uracil reductase: BCN_4025.
(4) 5-Amino-6-(5'-phospho-D-ribitylamino)uracil => 5-Amino-6-(1-D-ribitylamino)uracil. 5-Amino-6-(5'-phospho-D-ribitylamino)uracil + H2O <=> 5-Amino-6-(1-D-ribitylamino)uracil + Orthophosphate (R07280, EC 3.1.3.104). Catalysed by 5-amino-6-(5-phospho-D-ribitylamino)uracil phosphatase: BCN_1144.
(5) New starting compound: D-Ribulose 5-phosphate => L-3,4-Dihydroxybutan-2-one 4-phosphate. D-Ribulose 5-phosphate <=> L-3,4-Dihydroxybutan-2-one 4-phosphate + Formate (R07281, EC 4.1.99.12). Catalysed by 3,4-dihydroxy 2-butanone 4-phosphate synthase / GTP cyclohydrolase II: BCN_4027.
(6) 5-Amino-6-(1-D-ribitylamino)uracil + L-3,4-Dihydroxybutan-2-one 4-phosphate => 6,7-Dimethyl-8-(D-ribityl)lumazine. 5-Amino-6-(1-D-ribitylamino)uracil + L-3,4-Dihydroxybutan-2-one 4-phosphate <=> 6,7-Dimethyl-8-(D-ribityl)lumazine + 2 H2O + Orthophosphate (R04457, EC 2.5.1.78). Catalysed by 6,7-dimethyl-8-ribityllumazine synthase: BCN_4028.
(7) 6,7-Dimethyl-8-(D-ribityl)lumazine => Riboflavin. 2 6,7-Dimethyl-8-(D-ribityl)lumazine <=> Riboflavin + 5-Amino-6-(1-D-ribitylamino)uracil (R00066, EC 2.5.1.9). Catalysed by riboflavin synthase: BCN_4026.
(8) Riboflavin => FMN. ATP + Riboflavin <=> ADP + FMN (R00549, EC 2.7.1.26). Catalysed by riboflavin kinase / FMN adenylyltransferase: BCN_3637.
(9) FMN => FAD. ATP + FMN <=> Diphosphate + FAD (R00161, EC 2.7.7.2). Catalysed by riboflavin kinase / FMN adenylyltransferase: BCN_3637.

## Further reactions
* FMN => Reduced FMN. Reduced FMN + NADP+ <=> FMN + NADPH + H+ (R05706, EC 1.5.1.38). Catalysed by FMN reductase (NADPH): BCN_1600.
* Dimethylallyl diphosphate => Dimethylallyl phosphate. Dimethylallyl diphosphate + H2O <=> Dimethylallyl phosphate + Orthophosphate (R12896, EC 3.6.1.-). Catalysed by ADP-ribose diphosphatase: BCN_4010.
* Prenol => Dimethylallyl phosphate. Prenol + ATP <=> Dimethylallyl phosphate + ADP (R12897, EC 2.7.1.-). Catalysed by hydroxyethylthiazole kinase: BCN_0408.

## Modules complete in this genome
* Riboflavin biosynthesis, plants and bacteria, GTP => riboflavin/FMN/FAD (M00125)
